cochliobolus_maize_leaf_community (niazchebuet/mazie_CH): Reactions with no subsystem (part 64 of 95)
Organism: an organism or community that the file does not name
2349 reactions and 3344 genes.

1581. MR00810[d]
   Malonyl-[Acyl-Carrier Protein] + Cis-Delta5-Lignoceroyl-Acps ⇌ Cis-Delta7-3-Oxo-Cerotoyl-Acps + CO2 + Holo-Acp-Synthases  (d)
   Genes: GRMZM2G003190 or GRMZM2G012863 or GRMZM2G003190 or GRMZM2G168956 or GRMZM2G003190 or fae2 or GRMZM2G003190 or GRMZM2G111677 or GRMZM2G003190 or GRMZM5G854500 or GRMZM2G003190 or GRMZM2G151476 or GRMZM2G003190 or GRMZM2G152105 or GRMZM2G003190 or GRMZM2G104626 or GRMZM2G003190 or AC233893.1_FGP003 or GRMZM2G003190 or GRMZM2G036411 or GRMZM2G003190 or GRMZM2G060481 or GRMZM2G003190 or GRMZM2G393897 or GRMZM2G003190 or GRMZM2G108894 or GRMZM2G003190 or GRMZM2G072205 or GRMZM2G003190 or GRMZM2G135498 or GRMZM2G003190 or GRMZM2G168304 or GRMZM2G003190 or GRMZM2G160417 or GRMZM2G003190 or GRMZM2G156620 or GRMZM2G003190 or GRMZM2G477683 or GRMZM2G003190 or GRMZM2G007757 or GRMZM2G003190 or GRMZM2G569948 or GRMZM2G003190 or GRMZM5G894016 or GRMZM2G003190 or GRMZM2G003501 or GRMZM2G003190 or GRMZM2G062718 or GRMZM2G003190 or GRMZM2G409312 or GRMZM2G003190 or GRMZM2G022563 or GRMZM2G003190 or GRMZM2G124335 or GRMZM2G003190 or GRMZM2G445602 or GRMZM2G003190 or GRMZM2G164974 or GRMZM2G003190 or GRMZM2G149636 or GRMZM2G003190 or GRMZM2G003138 or GRMZM2G003190 or GRMZM2G063024 or GRMZM2G003190 or GRMZM2G380650 or GRMZM2G003190 or GRMZM2G167438 or GRMZM2G012863 or GRMZM2G168956 or GRMZM2G012863 or fae2 or GRMZM2G012863 or GRMZM2G111677 or GRMZM2G012863 or GRMZM5G854500 or GRMZM2G012863 or GRMZM2G151476 or GRMZM2G012863 or GRMZM2G152105 or GRMZM2G012863 or GRMZM2G104626 or GRMZM2G012863 or AC233893.1_FGP003 or GRMZM2G012863 or GRMZM2G036411 or GRMZM2G012863 or GRMZM2G060481 or GRMZM2G012863 or GRMZM2G393897 or GRMZM2G012863 or GRMZM2G108894 or GRMZM2G012863 or GRMZM2G072205 or GRMZM2G012863 or GRMZM2G135498 or GRMZM2G012863 or GRMZM2G168304 or GRMZM2G012863 or GRMZM2G160417 or GRMZM2G012863 or GRMZM2G156620 or GRMZM2G012863 or GRMZM2G477683 or GRMZM2G012863 or GRMZM2G007757 or GRMZM2G012863 or GRMZM2G569948 or GRMZM2G012863 or GRMZM5G894016 or GRMZM2G012863 or GRMZM2G003501 or GRMZM2G012863 or GRMZM2G062718 or GRMZM2G012863 or GRMZM2G409312 or GRMZM2G012863 or GRMZM2G022563 or GRMZM2G012863 or GRMZM2G124335 or GRMZM2G012863 or GRMZM2G445602 or GRMZM2G012863 or GRMZM2G164974 or GRMZM2G012863 or GRMZM2G149636 or GRMZM2G012863 or GRMZM2G003138 or GRMZM2G012863 or GRMZM2G063024 or GRMZM2G012863 or GRMZM2G380650 or GRMZM2G012863 or GRMZM2G167438 or GRMZM2G168956 or fae2 or GRMZM2G168956 or GRMZM2G111677 or GRMZM2G168956 or GRMZM5G854500 or GRMZM2G168956 or GRMZM2G151476 or GRMZM2G168956 or GRMZM2G152105 or GRMZM2G168956 or GRMZM2G104626 or GRMZM2G168956 or AC233893.1_FGP003 or GRMZM2G168956 or GRMZM2G036411 or GRMZM2G168956 or GRMZM2G060481 or GRMZM2G168956 or GRMZM2G393897 or GRMZM2G168956 or GRMZM2G108894 or GRMZM2G168956 or GRMZM2G072205 or GRMZM2G168956 or GRMZM2G135498 or GRMZM2G168956 or GRMZM2G168304 or GRMZM2G168956 or GRMZM2G160417 or GRMZM2G168956 or GRMZM2G156620 or GRMZM2G168956 or GRMZM2G477683 or GRMZM2G168956 or GRMZM2G007757 or GRMZM2G168956 or GRMZM2G569948 or GRMZM2G168956 or GRMZM5G894016 or GRMZM2G168956 or GRMZM2G003501 or GRMZM2G168956 or GRMZM2G062718 or GRMZM2G168956 or GRMZM2G409312 or GRMZM2G168956 or GRMZM2G022563 or GRMZM2G168956 or GRMZM2G124335 or GRMZM2G168956 or GRMZM2G445602 or GRMZM2G168956 or GRMZM2G164974 or GRMZM2G168956 or GRMZM2G149636 or GRMZM2G168956 or GRMZM2G003138 or GRMZM2G168956 or GRMZM2G063024 or GRMZM2G168956 or GRMZM2G380650 or GRMZM2G168956 or GRMZM2G167438 or fae2 or GRMZM2G111677 or fae2 or GRMZM5G854500 or fae2 or GRMZM2G151476 or fae2 or GRMZM2G152105 or fae2 or GRMZM2G104626 or fae2 or AC233893.1_FGP003 or fae2 or GRMZM2G036411 or fae2 or GRMZM2G060481 or fae2 or GRMZM2G393897 or fae2 or GRMZM2G108894 or fae2 or GRMZM2G072205 or fae2 or GRMZM2G135498 or fae2 or GRMZM2G168304 or fae2 or GRMZM2G160417 or fae2 or GRMZM2G156620 or fae2 or GRMZM2G477683 or fae2 or GRMZM2G007757 or fae2 or GRMZM2G569948 or fae2 or GRMZM5G894016 or fae2 or GRMZM2G003501 or fae2 or GRMZM2G062718 or fae2 or GRMZM2G409312 or fae2 or GRMZM2G022563 or fae2 or GRMZM2G124335 or fae2 or GRMZM2G445602 or fae2 or GRMZM2G164974 or fae2 or GRMZM2G149636 or fae2 or GRMZM2G003138 or fae2 or GRMZM2G063024 or fae2 or GRMZM2G380650 or fae2 or GRMZM2G167438 or GRMZM2G111677 or GRMZM5G854500 or GRMZM2G111677 or GRMZM2G151476 or GRMZM2G111677 or GRMZM2G152105 or GRMZM2G111677 or GRMZM2G104626 or GRMZM2G111677 or AC233893.1_FGP003 or GRMZM2G111677 or GRMZM2G036411 or GRMZM2G111677 or GRMZM2G060481 or GRMZM2G111677 or GRMZM2G393897 or GRMZM2G111677 or GRMZM2G108894 or GRMZM2G111677 or GRMZM2G072205 or GRMZM2G111677 or GRMZM2G135498 or GRMZM2G111677 or GRMZM2G168304 or GRMZM2G111677 or GRMZM2G160417 or GRMZM2G111677 or GRMZM2G156620 or GRMZM2G111677 or GRMZM2G477683 or GRMZM2G111677 or GRMZM2G007757 or GRMZM2G111677 or GRMZM2G569948 or GRMZM2G111677 or GRMZM5G894016 or GRMZM2G111677 or GRMZM2G003501 or GRMZM2G111677 or GRMZM2G062718 or GRMZM2G111677 or GRMZM2G409312 or GRMZM2G111677 or GRMZM2G022563 or GRMZM2G111677 or GRMZM2G124335 or GRMZM2G111677 or GRMZM2G445602 or GRMZM2G111677 or GRMZM2G164974 or GRMZM2G111677 or GRMZM2G149636 or GRMZM2G111677 or GRMZM2G003138 or GRMZM2G111677 or GRMZM2G063024 or GRMZM2G111677 or GRMZM2G380650 or GRMZM2G111677 or GRMZM2G167438 or GRMZM5G854500 or GRMZM2G151476 or GRMZM5G854500 or GRMZM2G152105 or GRMZM5G854500 or GRMZM2G104626 or GRMZM5G854500 or AC233893.1_FGP003 or GRMZM5G854500 or GRMZM2G036411 or GRMZM5G854500 or GRMZM2G060481 or GRMZM5G854500 or GRMZM2G393897 or GRMZM5G854500 or GRMZM2G108894 or GRMZM5G854500 or GRMZM2G072205 or GRMZM5G854500 or GRMZM2G135498 or GRMZM5G854500 or GRMZM2G168304 or GRMZM5G854500 or GRMZM2G160417 or GRMZM5G854500 or GRMZM2G156620 or GRMZM5G854500 or GRMZM2G477683 or GRMZM5G854500 or GRMZM2G007757 or GRMZM5G854500 or GRMZM2G569948 or GRMZM5G854500 or GRMZM5G894016 or GRMZM5G854500 or GRMZM2G003501 or GRMZM5G854500 or GRMZM2G062718 or GRMZM5G854500 or GRMZM2G409312 or GRMZM5G854500 or GRMZM2G022563 or GRMZM5G854500 or GRMZM2G124335 or GRMZM5G854500 or GRMZM2G445602 or GRMZM5G854500 or GRMZM2G164974 or GRMZM5G854500 or GRMZM2G149636 or GRMZM5G854500 or GRMZM2G003138 or GRMZM5G854500 or GRMZM2G063024 or GRMZM5G854500 or GRMZM2G380650 or GRMZM5G854500 or GRMZM2G167438 or GRMZM2G151476 or GRMZM2G152105 or GRMZM2G151476 or GRMZM2G104626 or GRMZM2G151476 or AC233893.1_FGP003 or GRMZM2G151476 or GRMZM2G036411 or GRMZM2G151476 or GRMZM2G060481 or GRMZM2G151476 or GRMZM2G393897 or GRMZM2G151476 or GRMZM2G108894 or GRMZM2G151476 or GRMZM2G072205 or GRMZM2G151476 or GRMZM2G135498 or GRMZM2G151476 or GRMZM2G168304 or GRMZM2G151476 or GRMZM2G160417 or GRMZM2G151476 or GRMZM2G156620 or GRMZM2G151476 or GRMZM2G477683 or GRMZM2G151476 or GRMZM2G007757 or GRMZM2G151476 or GRMZM2G569948 or GRMZM2G151476 or GRMZM5G894016 or GRMZM2G151476 or GRMZM2G003501 or GRMZM2G151476 or GRMZM2G062718 or GRMZM2G151476 or GRMZM2G409312 or GRMZM2G151476 or GRMZM2G022563 or GRMZM2G151476 or GRMZM2G124335 or GRMZM2G151476 or GRMZM2G445602 or GRMZM2G151476 or GRMZM2G164974 or GRMZM2G151476 or GRMZM2G149636 or GRMZM2G151476 or GRMZM2G003138 or GRMZM2G151476 or GRMZM2G063024 or GRMZM2G151476 or GRMZM2G380650 or GRMZM2G151476 or GRMZM2G167438 or GRMZM2G152105 or GRMZM2G104626 or GRMZM2G152105 or AC233893.1_FGP003 or GRMZM2G152105 or GRMZM2G036411 or GRMZM2G152105 or GRMZM2G060481 or GRMZM2G152105 or GRMZM2G393897 or GRMZM2G152105 or GRMZM2G108894 or GRMZM2G152105 or GRMZM2G072205 or GRMZM2G152105 or GRMZM2G135498 or GRMZM2G152105 or GRMZM2G168304 or GRMZM2G152105 or GRMZM2G160417 or GRMZM2G152105 or GRMZM2G156620 or GRMZM2G152105 or GRMZM2G477683 or GRMZM2G152105 or GRMZM2G007757 or GRMZM2G152105 or GRMZM2G569948 or GRMZM2G152105 or GRMZM5G894016 or GRMZM2G152105 or GRMZM2G003501 or GRMZM2G152105 or GRMZM2G062718 or GRMZM2G152105 or GRMZM2G409312 or GRMZM2G152105 or GRMZM2G022563 or GRMZM2G152105 or GRMZM2G124335 or GRMZM2G152105 or GRMZM2G445602 or GRMZM2G152105 or GRMZM2G164974 or GRMZM2G152105 or GRMZM2G149636 or GRMZM2G152105 or GRMZM2G003138 or GRMZM2G152105 or GRMZM2G063024 or GRMZM2G152105 or GRMZM2G380650 or GRMZM2G152105 or GRMZM2G167438 or GRMZM2G104626 or AC233893.1_FGP003 or GRMZM2G104626 or GRMZM2G036411 or GRMZM2G104626 or GRMZM2G060481 or GRMZM2G104626 or GRMZM2G393897 or GRMZM2G104626 or GRMZM2G108894 or GRMZM2G104626 or GRMZM2G072205 or GRMZM2G104626 or GRMZM2G135498 or GRMZM2G104626 or GRMZM2G168304 or GRMZM2G104626 or GRMZM2G160417 or GRMZM2G104626 or GRMZM2G156620 or GRMZM2G104626 or GRMZM2G477683 or GRMZM2G104626 or GRMZM2G007757 or GRMZM2G104626 or GRMZM2G569948 or GRMZM2G104626 or GRMZM5G894016 or GRMZM2G104626 or GRMZM2G003501 or GRMZM2G104626 or GRMZM2G062718 or GRMZM2G104626 or GRMZM2G409312 or GRMZM2G104626 or GRMZM2G022563 or GRMZM2G104626 or GRMZM2G124335 or GRMZM2G104626 or GRMZM2G445602 or GRMZM2G104626 or GRMZM2G164974 or GRMZM2G104626 or GRMZM2G149636 or GRMZM2G104626 or GRMZM2G003138 or GRMZM2G104626 or GRMZM2G063024 or GRMZM2G104626 or GRMZM2G380650 or GRMZM2G104626 or GRMZM2G167438 or AC233893.1_FGP003 or GRMZM2G036411 or AC233893.1_FGP003 or GRMZM2G060481 or AC233893.1_FGP003 or GRMZM2G393897 or AC233893.1_FGP003 or GRMZM2G108894 or AC233893.1_FGP003 or GRMZM2G072205 or AC233893.1_FGP003 or GRMZM2G135498 or AC233893.1_FGP003 or GRMZM2G168304 or AC233893.1_FGP003 or GRMZM2G160417 or AC233893.1_FGP003 or GRMZM2G156620 or AC233893.1_FGP003 or GRMZM2G477683 or AC233893.1_FGP003 or GRMZM2G007757 or AC233893.1_FGP003 or GRMZM2G569948 or AC233893.1_FGP003 or GRMZM5G894016 or AC233893.1_FGP003 or GRMZM2G003501 or AC233893.1_FGP003 or GRMZM2G062718 or AC233893.1_FGP003 or GRMZM2G409312 or AC233893.1_FGP003 or GRMZM2G022563 or AC233893.1_FGP003 or GRMZM2G124335 or AC233893.1_FGP003 or GRMZM2G445602 or AC233893.1_FGP003 or GRMZM2G164974 or AC233893.1_FGP003 or GRMZM2G149636 or AC233893.1_FGP003 or GRMZM2G003138 or AC233893.1_FGP003 or GRMZM2G063024 or AC233893.1_FGP003 or GRMZM2G380650 or AC233893.1_FGP003 or GRMZM2G167438 or GRMZM2G036411 or GRMZM2G060481 or GRMZM2G036411 or GRMZM2G393897 or GRMZM2G036411 or GRMZM2G108894 or GRMZM2G036411 or GRMZM2G072205 or GRMZM2G036411 or GRMZM2G135498 or GRMZM2G036411 or GRMZM2G168304 or GRMZM2G036411 or GRMZM2G160417 or GRMZM2G036411 or GRMZM2G156620 or GRMZM2G036411 or GRMZM2G477683 or GRMZM2G036411 or GRMZM2G007757 or GRMZM2G036411 or GRMZM2G569948 or GRMZM2G036411 or GRMZM5G894016 or GRMZM2G036411 or GRMZM2G003501 or GRMZM2G036411 or GRMZM2G062718 or GRMZM2G036411 or GRMZM2G409312 or GRMZM2G036411 or GRMZM2G022563 or GRMZM2G036411 or GRMZM2G124335 or GRMZM2G036411 or GRMZM2G445602 or GRMZM2G036411 or GRMZM2G164974 or GRMZM2G036411 or GRMZM2G149636 or GRMZM2G036411 or GRMZM2G003138 or GRMZM2G036411 or GRMZM2G063024 or GRMZM2G036411 or GRMZM2G380650 or GRMZM2G036411 or GRMZM2G167438 or GRMZM2G060481 or GRMZM2G393897 or GRMZM2G060481 or GRMZM2G108894 or GRMZM2G060481 or GRMZM2G072205 or GRMZM2G060481 or GRMZM2G135498 or GRMZM2G060481 or GRMZM2G168304 or GRMZM2G060481 or GRMZM2G160417 or GRMZM2G060481 or GRMZM2G156620 or GRMZM2G060481 or GRMZM2G477683 or GRMZM2G060481 or GRMZM2G007757 or GRMZM2G060481 or GRMZM2G569948 or GRMZM2G060481 or GRMZM5G894016 or GRMZM2G060481 or GRMZM2G003501 or GRMZM2G060481 or GRMZM2G062718 or GRMZM2G060481 or GRMZM2G409312 or GRMZM2G060481 or GRMZM2G022563 or GRMZM2G060481 or GRMZM2G124335 or GRMZM2G060481 or GRMZM2G445602 or GRMZM2G060481 or GRMZM2G164974 or GRMZM2G060481 or GRMZM2G149636 or GRMZM2G060481 or GRMZM2G003138 or GRMZM2G060481 or GRMZM2G063024 or GRMZM2G060481 or GRMZM2G380650 or GRMZM2G060481 or GRMZM2G167438 or GRMZM2G393897 or GRMZM2G108894 or GRMZM2G393897 or GRMZM2G072205 or GRMZM2G393897 or GRMZM2G135498 or GRMZM2G393897 or GRMZM2G168304 or GRMZM2G393897 or GRMZM2G160417 or GRMZM2G393897 or GRMZM2G156620 or GRMZM2G393897 or GRMZM2G477683 or GRMZM2G393897 or GRMZM2G007757 or GRMZM2G393897 or GRMZM2G569948 or GRMZM2G393897 or GRMZM5G894016 or GRMZM2G393897 or GRMZM2G003501 or GRMZM2G393897 or GRMZM2G062718 or GRMZM2G393897 or GRMZM2G409312 or GRMZM2G393897 or GRMZM2G022563 or GRMZM2G393897 or GRMZM2G124335 or GRMZM2G393897 or GRMZM2G445602 or GRMZM2G393897 or GRMZM2G164974 or GRMZM2G393897 or GRMZM2G149636 or GRMZM2G393897 or GRMZM2G003138 or GRMZM2G393897 or GRMZM2G063024 or GRMZM2G393897 or GRMZM2G380650 or GRMZM2G393897 or GRMZM2G167438 or GRMZM2G108894 or GRMZM2G072205 or GRMZM2G108894 or GRMZM2G135498 or GRMZM2G108894 or GRMZM2G168304 or GRMZM2G108894 or GRMZM2G160417 or GRMZM2G108894 or GRMZM2G156620 or GRMZM2G108894 or GRMZM2G477683 or GRMZM2G108894 or GRMZM2G007757 or GRMZM2G108894 or GRMZM2G569948 or GRMZM2G108894 or GRMZM5G894016 or GRMZM2G108894 or GRMZM2G003501 or GRMZM2G108894 or GRMZM2G062718 or GRMZM2G108894 or GRMZM2G409312 or GRMZM2G108894 or GRMZM2G022563 or GRMZM2G108894 or GRMZM2G124335 or GRMZM2G108894 or GRMZM2G445602 or GRMZM2G108894 or GRMZM2G164974 or GRMZM2G108894 or GRMZM2G149636 or GRMZM2G108894 or GRMZM2G003138 or GRMZM2G108894 or GRMZM2G063024 or GRMZM2G108894 or GRMZM2G380650 or GRMZM2G108894 or GRMZM2G167438 or GRMZM2G072205 or GRMZM2G135498 or GRMZM2G072205 or GRMZM2G168304 or GRMZM2G072205 or GRMZM2G160417 or GRMZM2G072205 or GRMZM2G156620 or GRMZM2G072205 or GRMZM2G477683 or GRMZM2G072205 or GRMZM2G007757 or GRMZM2G072205 or GRMZM2G569948 or GRMZM2G072205 or GRMZM5G894016 or GRMZM2G072205 or GRMZM2G003501 or GRMZM2G072205 or GRMZM2G062718 or GRMZM2G072205 or GRMZM2G409312 or GRMZM2G072205 or GRMZM2G022563 or GRMZM2G072205 or GRMZM2G124335 or GRMZM2G072205 or GRMZM2G445602 or GRMZM2G072205 or GRMZM2G164974 or GRMZM2G072205 or GRMZM2G149636 or GRMZM2G072205 or GRMZM2G003138 or GRMZM2G072205 or GRMZM2G063024 or GRMZM2G072205 or GRMZM2G380650 or GRMZM2G072205 or GRMZM2G167438 or GRMZM2G135498 or GRMZM2G168304 or GRMZM2G135498 or GRMZM2G160417 or GRMZM2G135498 or GRMZM2G156620 or GRMZM2G135498 or GRMZM2G477683 or GRMZM2G135498 or GRMZM2G007757 or GRMZM2G135498 or GRMZM2G569948 or GRMZM2G135498 or GRMZM5G894016 or GRMZM2G135498 or GRMZM2G003501 or GRMZM2G135498 or GRMZM2G062718 or GRMZM2G135498 or GRMZM2G409312 or GRMZM2G135498 or GRMZM2G022563 or GRMZM2G135498 or GRMZM2G124335 or GRMZM2G135498 or GRMZM2G445602 or GRMZM2G135498 or GRMZM2G164974 or GRMZM2G135498 or GRMZM2G149636 or GRMZM2G135498 or GRMZM2G003138 or GRMZM2G135498 or GRMZM2G063024 or GRMZM2G135498 or GRMZM2G380650 or GRMZM2G135498 or GRMZM2G167438 or GRMZM2G168304 or GRMZM2G160417 or GRMZM2G168304 or GRMZM2G156620 or GRMZM2G168304 or GRMZM2G477683 or GRMZM2G168304 or GRMZM2G007757 or GRMZM2G168304 or GRMZM2G569948 or GRMZM2G168304 or GRMZM5G894016 or GRMZM2G168304 or GRMZM2G003501 or GRMZM2G168304 or GRMZM2G062718 or GRMZM2G168304 or GRMZM2G409312 or GRMZM2G168304 or GRMZM2G022563 or GRMZM2G168304 or GRMZM2G124335 or GRMZM2G168304 or GRMZM2G445602 or GRMZM2G168304 or GRMZM2G164974 or GRMZM2G168304 or GRMZM2G149636 or GRMZM2G168304 or GRMZM2G003138 or GRMZM2G168304 or GRMZM2G063024 or GRMZM2G168304 or GRMZM2G380650 or GRMZM2G168304 or GRMZM2G167438 or GRMZM2G160417 or GRMZM2G156620 or GRMZM2G160417 or GRMZM2G477683 or GRMZM2G160417 or GRMZM2G007757 or GRMZM2G160417 or GRMZM2G569948 or GRMZM2G160417 or GRMZM5G894016 or GRMZM2G160417 or GRMZM2G003501 or GRMZM2G160417 or GRMZM2G062718 or GRMZM2G160417 or GRMZM2G409312 or GRMZM2G160417 or GRMZM2G022563 or GRMZM2G160417 or GRMZM2G124335 or GRMZM2G160417 or GRMZM2G445602 or GRMZM2G160417 or GRMZM2G164974 or GRMZM2G160417 or GRMZM2G149636 or GRMZM2G160417 or GRMZM2G003138 or GRMZM2G160417 or GRMZM2G063024 or GRMZM2G160417 or GRMZM2G380650 or GRMZM2G160417 or GRMZM2G167438 or GRMZM2G156620 or GRMZM2G477683 or GRMZM2G156620 or GRMZM2G007757 or GRMZM2G156620 or GRMZM2G569948 or GRMZM2G156620 or GRMZM5G894016 or GRMZM2G156620 or GRMZM2G003501 or GRMZM2G156620 or GRMZM2G062718 or GRMZM2G156620 or GRMZM2G409312 or GRMZM2G156620 or GRMZM2G022563 or GRMZM2G156620 or GRMZM2G124335 or GRMZM2G156620 or GRMZM2G445602 or GRMZM2G156620 or GRMZM2G164974 or GRMZM2G156620 or GRMZM2G149636 or GRMZM2G156620 or GRMZM2G003138 or GRMZM2G156620 or GRMZM2G063024 or GRMZM2G156620 or GRMZM2G380650 or GRMZM2G156620 or GRMZM2G167438 or GRMZM2G477683 or GRMZM2G007757 or GRMZM2G477683 or GRMZM2G569948 or GRMZM2G477683 or GRMZM5G894016 or GRMZM2G477683 or GRMZM2G003501 or GRMZM2G477683 or GRMZM2G062718 or GRMZM2G477683 or GRMZM2G409312 or GRMZM2G477683 or GRMZM2G022563 or GRMZM2G477683 or GRMZM2G124335 or GRMZM2G477683 or GRMZM2G445602 or GRMZM2G477683 or GRMZM2G164974 or GRMZM2G477683 or GRMZM2G149636 or GRMZM2G477683 or GRMZM2G003138 or GRMZM2G477683 or GRMZM2G063024 or GRMZM2G477683 or GRMZM2G380650 or GRMZM2G477683 or GRMZM2G167438 or GRMZM2G007757 or GRMZM2G569948 or GRMZM2G007757 or GRMZM5G894016 or GRMZM2G007757 or GRMZM2G003501 or GRMZM2G007757 or GRMZM2G062718 or GRMZM2G007757 or GRMZM2G409312 or GRMZM2G007757 or GRMZM2G022563 or GRMZM2G007757 or GRMZM2G124335 or GRMZM2G007757 or GRMZM2G445602 or GRMZM2G007757 or GRMZM2G164974 or GRMZM2G007757 or GRMZM2G149636 or GRMZM2G007757 or GRMZM2G003138 or GRMZM2G007757 or GRMZM2G063024 or GRMZM2G007757 or GRMZM2G380650 or GRMZM2G007757 or GRMZM2G167438 or GRMZM2G569948 or GRMZM5G894016 or GRMZM2G569948 or GRMZM2G003501 or GRMZM2G569948 or GRMZM2G062718 or GRMZM2G569948 or GRMZM2G409312 or GRMZM2G569948 or GRMZM2G022563 or GRMZM2G569948 or GRMZM2G124335 or GRMZM2G569948 or GRMZM2G445602 or GRMZM2G569948 or GRMZM2G164974 or GRMZM2G569948 or GRMZM2G149636 or GRMZM2G569948 or GRMZM2G003138 or GRMZM2G569948 or GRMZM2G063024 or GRMZM2G569948 or GRMZM2G380650 or GRMZM2G569948 or GRMZM2G167438 or GRMZM5G894016 or GRMZM2G003501 or GRMZM5G894016 or GRMZM2G062718 or GRMZM5G894016 or GRMZM2G409312 or GRMZM5G894016 or GRMZM2G022563 or GRMZM5G894016 or GRMZM2G124335 or GRMZM5G894016 or GRMZM2G445602 or GRMZM5G894016 or GRMZM2G164974 or GRMZM5G894016 or GRMZM2G149636 or GRMZM5G894016 or GRMZM2G003138 or GRMZM5G894016 or GRMZM2G063024 or GRMZM5G894016 or GRMZM2G380650 or GRMZM5G894016 or GRMZM2G167438 or GRMZM2G003501 or GRMZM2G062718 or GRMZM2G003501 or GRMZM2G409312 or GRMZM2G003501 or GRMZM2G022563 or GRMZM2G003501 or GRMZM2G124335 or GRMZM2G003501 or GRMZM2G445602 or GRMZM2G003501 or GRMZM2G164974 or GRMZM2G003501 or GRMZM2G149636 or GRMZM2G003501 or GRMZM2G003138 or GRMZM2G003501 or GRMZM2G063024 or GRMZM2G003501 or GRMZM2G380650 or GRMZM2G003501 or GRMZM2G167438 or GRMZM2G062718 or GRMZM2G409312 or GRMZM2G062718 or GRMZM2G022563 or GRMZM2G062718 or GRMZM2G124335 or GRMZM2G062718 or GRMZM2G445602 or GRMZM2G062718 or GRMZM2G164974 or GRMZM2G062718 or GRMZM2G149636 or GRMZM2G062718 or GRMZM2G003138 or GRMZM2G062718 or GRMZM2G063024 or GRMZM2G062718 or GRMZM2G380650 or GRMZM2G062718 or GRMZM2G167438 or GRMZM2G409312 or GRMZM2G022563 or GRMZM2G409312 or GRMZM2G124335 or GRMZM2G409312 or GRMZM2G445602 or GRMZM2G409312 or GRMZM2G164974 or GRMZM2G409312 or GRMZM2G149636 or GRMZM2G409312 or GRMZM2G003138 or GRMZM2G409312 or GRMZM2G063024 or GRMZM2G409312 or GRMZM2G380650 or GRMZM2G409312 or GRMZM2G167438 or GRMZM2G022563 or GRMZM2G124335 or GRMZM2G022563 or GRMZM2G445602 or GRMZM2G022563 or GRMZM2G164974 or GRMZM2G022563 or GRMZM2G149636 or GRMZM2G022563 or GRMZM2G003138 or GRMZM2G022563 or GRMZM2G063024 or GRMZM2G022563 or GRMZM2G380650 or GRMZM2G022563 or GRMZM2G167438 or GRMZM2G124335 or GRMZM2G445602 or GRMZM2G124335 or GRMZM2G164974 or GRMZM2G124335 or GRMZM2G149636 or GRMZM2G124335 or GRMZM2G003138 or GRMZM2G124335 or GRMZM2G063024 or GRMZM2G124335 or GRMZM2G380650 or GRMZM2G124335 or GRMZM2G167438 or GRMZM2G445602 or GRMZM2G164974 or GRMZM2G445602 or GRMZM2G149636 or GRMZM2G445602 or GRMZM2G003138 or GRMZM2G445602 or GRMZM2G063024 or GRMZM2G445602 or GRMZM2G380650 or GRMZM2G445602 or GRMZM2G167438 or GRMZM2G164974 or GRMZM2G149636 or GRMZM2G164974 or GRMZM2G003138 or GRMZM2G164974 or GRMZM2G063024 or GRMZM2G164974 or GRMZM2G380650 or GRMZM2G164974 or GRMZM2G167438 or GRMZM2G149636 or GRMZM2G003138 or GRMZM2G149636 or GRMZM2G063024 or GRMZM2G149636 or GRMZM2G380650 or GRMZM2G149636 or GRMZM2G167438 or GRMZM2G003138 or GRMZM2G063024 or GRMZM2G003138 or GRMZM2G380650 or GRMZM2G003138 or GRMZM2G167438 or GRMZM2G063024 or GRMZM2G380650 or GRMZM2G063024 or GRMZM2G167438 or GRMZM2G380650 or GRMZM2G167438

1582. MR00815[d]
   NADPH + Cis-Delta7-3-Oxo-Cerotoyl-Acps ⇌ Cis-Delta7-3-Hydroxycerotoyl-Acps + NADP  (d)
   Genes: GRMZM2G099696 or GRMZM5G853065 or GRMZM2G099696 or GRMZM2G141256 or GRMZM2G099696 or GRMZM2G043602 or GRMZM2G099696 or GRMZM2G351023 or GRMZM5G853065 or GRMZM2G141256 or GRMZM5G853065 or GRMZM2G043602 or GRMZM5G853065 or GRMZM2G351023 or GRMZM2G141256 or GRMZM2G043602 or GRMZM2G141256 or GRMZM2G351023 or GRMZM2G043602 or GRMZM2G351023